L_lactis_310 (DriesClose/Validation-PaRMMoSaHN): mycobacterial sulfolipid biosynthesis
Organism: an organism or community that the file does not name
6 reactions and 3 genes.

reaction | equation | compartment | EC | gene rule | PMID
Dodecanoyl-[acyl-carrier-protein] hydrolase | H2O + Dodecanoyl-ACP -> H+ + ACP + ddca | cytosol | 3.1.2.21 | MAHDIM_00285 or MAHDIM_04885 or MAHDIM_05000 | -
fatty-acyl-ACP hydrolase | H2O + Decanoyl-ACP -> H+ + ACP + Decanoate | cytosol | 3.1.2.14 | - | -
fatty-acyl-ACP hydrolase | H2O + Myristoyl-ACP -> H+ + ACP + Myristic acid | cytosol | 3.1.2.14 | - | -
fatty-acyl-ACP hydrolase | H2O + Octanoyl-ACP -> H+ + ACP + octanoate | cytosol | 3.1.2.14 | - | -
fatty-acyl-ACP hydrolase | H2O + Octadecanoyl-ACP -> H+ + ACP + ocdca | cytosol | 3.1.2.14 | - | -
RXN-9548 | H2O + Stearoyl-[acyl-carrier protein] -> H+ + ACP + ocdca | cytosol | 3.1.2.14 | - | -

Genes: MAHDIM_00285, MAHDIM_04885, MAHDIM_05000